SRR9275104.asm1 (Gibbons-Lab/2021_microbiome_course_data): Purine metabolism
Organism: an organism or community that the file does not name
10 reactions and 7 genes.
The model file names no subsystems; reactions are grouped by the subsystem or pathway that their identifiers have in BiGG, VMH, KEGG or MetaCyc, so a group may be only a fragment of its pathway.

1. DGTP:pyruvate 2-O-phosphotransferase, cytosol, EC 2.7.1.40
   DGDP + H+ + Phosphoenolpyruvate → DGTP + Pyruvate  (cytosol)
   Genes: k141_56_23
   Rhea 30791, 30792; KEGG R01858; MetaNetX MNXR95613

2. ANTDR
   ATP + Reduced FMN → DATP + FMN C17H19N4O9P + H2O  (cytosol)
   Genes: k141_34_20

3. AP3S
   ADP + ATP + 4 H+ → P1,P3-Bis(5-adenosyl) triphosphate + Diphosphate  (cytosol)
   Genes: k141_50_11

4. TPHAP
   H2O + P1,P3-Bis(5-adenosyl) triphosphate → ADP + AMP + 5 H+  (cytosol)

5. Deoxyguanosine kinase, EC 2.7.1.113, 2.7.1.145, 2.7.1.74
   ATP + Deoxyguanosine → ADP + DGMP + H+  (cytosol)
   Genes: k141_30_152
   Rhea 19201, 19202; KEGG R01967; MetaNetX MNXR97323

6. GDPDPKE
   ATP + GTP + 6 H+ → AMP + PppGpp  (cytosol)
   Genes: k141_46_181 or k141_46_209

7. GDTPR
   H2O + PppGpp → 8 H+ + Phosphate + Guanosine 3',5'-bis(diphosphate)  (cytosol)
   Genes: k141_23_7 or k141_46_181

8. PPGPPDPE
   H2O + PppGpp → GTP + 7 H+ + Diphosphate  (cytosol)
   Genes: k141_46_209

9. RNTR2_2
   Reduced FMN + GTP → DGTP + FMN C17H19N4O9P + H2O  (cytosol)
   Genes: k141_34_20

10. DATP:pyruvate O2-phosphotransferase Purine metabolism EC:2.7.1.40
   DADP + H+ + Phosphoenolpyruvate → DATP + Pyruvate  (cytosol)
   Genes: k141_56_23
   Rhea 30727, 30728; KEGG R01138; MetaNetX MNXR97145

Genes: k141_56_23, k141_34_20, k141_50_11, k141_30_152, k141_46_181, k141_46_209, k141_23_7